One subsystem of th2_transposed_filled_constrained (YahyaFarooqi/AntiGEM), a genome-scale metabolic model of Bacillus subtilis subsp. subtilis str. 168: 6 reactions and 7 genes.
The model file names no subsystems; reactions are grouped by the subsystem or pathway that their identifiers have in BiGG, VMH, KEGG or MetaCyc, so a group may be only a fragment of its pathway.

- ATP + D-Glucose -> ADP + D-Glucose 6-phosphate + H+ in the cytosol. Hexokinase (D-glucose:ATP) (EC 2.7.1.1, 2.7.1.2), encoded by glcK [BSU24850].
- ATP + D-Fructose 6-phosphate -> ADP + D-Fructose 1,6-bisphosphate + H+ in the cytosol. Phosphofructokinase (EC 2.7.1.11), encoded by pfkA [BSU29190].
- D-Fructose 1,6-bisphosphate <-> Dihydroxyacetone phosphate + Glyceraldehyde 3-phosphate in the cytosol. Fructose-bisphosphate aldolase (EC 4.1.2.13), encoded by iolJ [BSU39670] or fbaA [BSU37120].
- Dihydroxyacetone phosphate <-> Glyceraldehyde 3-phosphate in the cytosol. Triose-phosphate isomerase (EC 5.3.1.1), encoded by tpiA [BSU33920].
- Glyceraldehyde 3-phosphate + NAD+ + Phosphate -> 3-Phospho-D-glyceroyl phosphate + H+ + NADH in the cytosol. Glyceraldehyde-3-phosphate dehydrogenase (EC 1.2.1.12, 1.2.1.59), encoded by gapA [BSU33940].
- 3-Phospho-D-glycerate + ATP <-> 3-Phospho-D-glyceroyl phosphate + ADP in the cytosol. Phosphoglycerate kinase (EC 2.7.2.3), encoded by pgk [BSU33930].

Genes: iolJ, fbaA, gapA, glcK, tpiA, pfkA, pgk

Subsystem: Glycolysis / Gluconeogenesis